A KEGG organism pathway
Organism: Borrelia miyamotoi LB-2001 (Prokaryotes > Bacteria > Spirochaetota > Borrelia)
Derived from the reference map by orthology, which does not show that the pathway is active here.
Only part of this genome's gene assignments is listed here.

Genes:
  lspA (I871_02495): signal peptidase II [K03101; EC 3.4.23.36]

The pathway described above: Protein export - Borrelia miyamotoi LB-2001
KEGG pathway bmo03060
Class: Genetic Information Processing > Folding, sorting and degradation
